Starch and sucrose metabolism in an organism or community that the file does not name
Subsystem of gapfilled_cpd11461_c0 (C-CoMP-STC/GEM-mit1002), a genome-scale metabolic model of an organism or community that the file does not name. It holds 9 reactions and 7 genes.
The model file names no subsystems; reactions are grouped by the subsystem or pathway that their identifiers have in BiGG, VMH, KEGG or MetaCyc, so a group may be only a fragment of its pathway.

1. maltose glucohydrolase, EC 3.2.1.20
   H2O + Maltose → 2 D-Glucose  (cytosol)
   Genes: 2796

2. Amylomaltase (maltotetraose), EC 2.4.1.25, 2.4.1.8, 3.2.1.20
   Maltose + Maltotetraose ⇌ D-Glucose + Maltopentaose  (cytosol)
   Genes: 2317

3. Maltose:phosphate 1-beta-D-glucosyltransferase, EC 2.4.1.8
   Phosphate + Maltose ⇌ D-Glucose + beta-D-Glucose 1-phosphate  (cytosol)
   Genes: 1473

4. Amylomaltase (maltopentaose), EC 2.4.1.25, 2.4.1.8, 3.2.1.20
   Maltose + Maltopentaose ⇌ D-Glucose + Maltohexaose  (cytosol)
   Genes: 2317

5. Amylomaltase (maltotriose), EC 2.4.1.25, 2.4.1.8, 3.2.1.20
   Maltose + Amylotriose ⇌ D-Glucose + Maltotetraose  (cytosol)
   Genes: 2317

6. alpha,alpha-Trehalose glucohydrolase, EC 3.2.1.28
   H2O + TRHL ⇌ 2 D-Glucose  (cytosol)
   Genes: 340

7. beta-D-Glucose 1-phosphate 1,6-phosphomutase, EC 5.4.2.6
   beta-D-Glucose 1-phosphate ⇌ beta-D-Glucose 6-phosphate  (cytosol)

8. sucrose:phosphate alpha-D-glucosyltransferase, EC 2.4.1.7
   Phosphate + Sucrose ⇌ D-Fructose + Glucose-1-phosphate  (cytosol)
   Genes: 2422

9. ATP:alpha-D-glucose-1-phosphate adenylyltransferase, EC 2.7.7.27
   ATP + Glucose-1-phosphate → PPi + ADPglucose  (cytosol)
   Genes: 1597 or 968